One subsystem of 45067.5 (emmamglass/PATHGENN), a genome-scale metabolic model of Legionella lansingensis: 6 reactions and 9 genes.
The model file names no subsystems; reactions are grouped by the subsystem or pathway that their identifiers have in BiGG, VMH, KEGG or MetaCyc, so a group may be only a fragment of its pathway.
Gene identifiers with a prefix, such as mmc:Mmcs_4665, appear to be sequence matches in KEGG and can belong to other species.

reaction | equation | compartment | EC | gene rule | PMID
Udp-N-Acetylmuramoyl-L-Alanyl-D-Glutamyl-L-Lysine:Alanyl-D-Alanine Ligase (Adp-Forming) | UDP-N-acetylmuramoyl-L-alanyl-D-glutamyl-L-lysine + ATP + Ala-Ala <-> UDP-N-acetylmuramoyl-L-alanyl-D-glutamyl-L-lysyl-D-alanyl-D-alanine + ADP + Phosphate + H+ | cytosol | 6.3.2.10 | llg:44548918_02415 or mmc:Mmcs_4665 or hmo:HM1_1592 or halk:CUU95_12670 or net:Neut_0908 | -
Undecaprenyl-diphosphate phosphohydrolase | Bactoprenyl diphosphate + H2O -> Phosphate + 2 H+ + Undecaprenylphosphate | cytosol | 3.6.1.27 | psed:DM292_00360 | -
Udpmurac(Oyl-L-Ala-D-Gamma-Glu-L-Lys-D-Ala-D-Ala):Undecaprenyl-Phosphate Phospho-N-Acetylmuramoyl-Pentapeptide-Transferase | UDPMurAc(oyl-L-Ala-D-gamma-Glu-L-Lys-D-Ala-D-Ala) + Undecaprenylphosphate <-> MurAc(oyl-L-Ala-D-gamma-Glu-L-Lys-D-Ala-D-Ala)-diphospho- undecaprenol + UMP | cytosol | 2.7.8.13 | llg:44548918_02414 | -
Udp-N-Acetylmuramoyl-L-Alanyl-Gamma-D-Glutamyl-Meso-2,6-Diaminopimeloyl-D-Alanyl-D-Alanine:Undecaprenyl-Phosphate Phospho-N-Acetylmuramoyl-Pentapeptide-Transferase | Undecaprenylphosphate + UDP-N-acetylmuramoyl-L-alanyl-D-glutamyl-6-carboxy-L-lysyl-D-alanyl- D-alanine <-> UMP + Undecaprenyl-diphospho-N-acetylmuramoyl-L-alanyl-D-glutamyl-meso-2-6-diaminopimeloyl-D-alanyl-D-alanine | cytosol | 2.7.8.13 | llg:44548918_02414 | -
Udp-N-Acetyl-D-Glucosamine:Undecaprenyl-Diphospho-N-Acetylmuramoyl-L-Alanyl-Gamma-D-Glutamyl-Meso-2,6-Diaminopimeloyl-D-Alanyl-D-Alanine 4-Beta-N-Acetylglucosaminlytransferase | Undecaprenyl-diphospho-N-acetylmuramoyl-L-alanyl-D-glutamyl-meso-2-6-diaminopimeloyl-D-alanyl-D-alanine + UDP-N-acetylglucosamine <-> Undecaprenyl-diphospho-N-acetylmuramoyl--N-acetylglucosamine-L-ala-D-glu-meso-2-6-diaminopimeloyl-D-ala-D-ala + UDP | cytosol | 2.4.1.227 | lxy:O159_16300 or llg:44548918_01711 | -
Udp-N-Acetyl-D-Glucosamine:N-Acetyl-Alpha-D-Muramyl(Oyl-L-Ala-Gamma-D-Glu-L-Lys-D-Ala-D-Ala)-Diphosphoundecaprenol 4-Beta-N-Acetylglucosaminlytransferase | MurAc(oyl-L-Ala-D-gamma-Glu-L-Lys-D-Ala-D-Ala)-diphospho- undecaprenol + UDP-N-acetylglucosamine <-> Undecaprenyl-diphospho-N-acetylmuramoyl-(N-acetylglucosamine)-L-alanyl-gamma-D-glutamyl-L-lysyl-D-alanyl-D-alanine + UDP | cytosol | 2.4.1.227 | lxy:O159_16300 or llg:44548918_01711 | -

Genes: lxy:O159_16300, llg:44548918_01711, llg:44548918_02415, mmc:Mmcs_4665, hmo:HM1_1592, halk:CUU95_12670, net:Neut_0908, psed:DM292_00360, llg:44548918_02414

Subsystem: Peptidoglycan biosynthesis